Ubiquinone and other terpenoid-quinone biosynthesis in Bifidobacterium eulemuris
Subsystem of 1765219.0 (lanl/friendlyNets), a genome-scale metabolic model of Bifidobacterium eulemuris. It holds 11 reactions and 6 genes.
The model file names no subsystems; reactions are grouped by the subsystem or pathway that their identifiers have in BiGG, VMH, KEGG or MetaCyc, so a group may be only a fragment of its pathway.

1. L-Tyrosine:2-oxoglutarate aminotransferase, EC 2.6.1.1, 2.6.1.5, 2.6.1.57
   2-Oxoglutarate + L-Tyrosine ⇌ L-Glutamate + p-hydroxyphenylpyruvate  (cytosol)
   Genes: QOL33227.1 or QOL31104.1 or QOL31379.1 or QOL32886.1 or (QOL31977.1 and QOL32929.1)

2. chorismate pyruvate-lyase (4-hydroxybenzoate-forming), EC 4.1.3.40
   Chorismate → 4-Hydroxybenzoate + Pyruvate  (cytosol)

3. all-trans-octaprenyl-diphosphate:4-hydroxybenzoate 3-octaprenyltransferase, EC 2.5.1.-, 2.5.1.39
   4-Hydroxybenzoate + Farnesylfarnesylgeraniol → 3-Octaprenyl-4-hydroxybenzoate + PPi + H+  (cytosol)

4. Chorismate hydroxymutase, EC 5.4.4.2, 5.4.99.6
   Chorismate → Isochorismate  (cytosol)

5. 2-succinyl-5-enolpyruvyl-6-hydroxy-3-cyclohexene-1-carboxylate synthase, EC 2.2.1.9
   Isochorismate + 2-Oxoglutarate + H+ → CO2 + 2-Succinyl-5-enolpyruvyl-6-hydroxy-3-cyclohexene-1-carboxylate  (cytosol)

6. 2-succinyl-6-hydroxy-2,4-cyclohexadiene-1-carboxylate synthase, EC 4.2.99.20
   2-Succinyl-5-enolpyruvyl-6-hydroxy-3-cyclohexene-1-carboxylate → SHCHC + Pyruvate  (cytosol)

7. (1R,6R)-6-hydroxy-2-succinylcyclohexa-2,4-diene-1-carboxylate hydrolyase (2-succinylbenzoate-forming), EC 4.2.1.113
   SHCHC → H2O + Succinylbenzoate  (cytosol)

8. O-Succinylbenzoate:CoA ligase (AMP-forming), EC 6.2.1.26
   Succinylbenzoate + ATP + CoA → PPi + AMP + H+ + Succinylbenzoyl-CoA  (cytosol)

9. rxn03396, EC 1.14.13.-
   2-Octaprenyl-6-methoxyphenol + NADPH + O2 → H2O + NADP + H+ + 2-Octaprenyl-6-methoxy-1,4-benzoquinone  (cytosol)

10. rxn03397_c0, EC 2.1.1.201
   2-Octaprenyl-6-methoxy-1,4-benzoquinone + S-Adenosyl-L-methionine → 2-Octaprenyl-3-methyl-6-methoxy-1,4-benzoquinone + S-Adenosyl-homocysteine + H+  (cytosol)

11. 2-Octaprenyl-3-methyl-6-methoxy-1,4-benzoquinone ,NADPH2:oxygen oxidoreductase, EC 1.14.13.-
   O2 + NADPH + H+ + 2-Octaprenyl-3-methyl-6-methoxy-1,4-benzoquinone → 2-Octaprenyl-3-methyl-5-hydroxy-6-methoxy-1,4-benzoquinone + H2O + NADP  (cytosol)